Pathway: Metabolic pathways - Hymenobacter sediminicola (part 4 of 6)
KEGG pathway hsk01100
Organism: Hymenobacter sediminicola (Prokaryotes > Bacteria > Bacteroidota > Hymenobacter)
Projected from a reference pathway through KEGG orthologs, so not all of it need apply to this organism.
Only part of this genome's gene assignments is listed here.

UDP-MurNAc biosynthesis, Fru-6P => UDP-MurNAc (module M00995, partly present)
(3) alpha-D-Glucosamine 1-phosphate <=> N-Acetyl-alpha-D-glucosamine 1-phosphate. Reaction R05332.
(4) N-Acetyl-alpha-D-glucosamine 1-phosphate <=> UDP-N-acetyl-alpha-D-glucosamine. Reaction R00416.
(5) UDP-N-acetyl-alpha-D-glucosamine <=> UDP-N-acetyl-3-(1-carboxyvinyl)-D-glucosamine. Phosphoenolpyruvate + UDP-N-acetyl-alpha-D-glucosamine <=> UDP-N-acetyl-3-(1-carboxyvinyl)-D-glucosamine + Orthophosphate (R00660, EC 2.5.1.7). Catalysed by UDP-N-acetylglucosamine 1-carboxyvinyltransferase: murA (H4317_10825).
(6) UDP-N-acetyl-3-(1-carboxyvinyl)-D-glucosamine <=> UDP-N-acetylmuramate. UDP-N-acetylmuramate + NAD+ <=> UDP-N-acetyl-3-(1-carboxyvinyl)-D-glucosamine + NADH + H+ (R03191, EC 1.3.1.98). Catalysed by UDP-N-acetylmuramate dehydrogenase: murB (H4317_08235). Alternatively: UDP-N-acetylmuramate + NADP+ <=> UDP-N-acetyl-3-(1-carboxyvinyl)-D-glucosamine + NADPH + H+ (R03192, EC 1.3.1.98). Catalysed by UDP-N-acetylmuramate dehydrogenase: murB.

UDP-ManNAc3NAcA biosynthesis, UDP-GlcNAc => UDP-ManNAc3NAcA (module M01035, partly present)
(1) UDP-N-acetyl-alpha-D-glucosamine <=> UDP-N-acetyl-2-amino-2-deoxy-D-glucuronate. Reaction R00421 (H4317_18705), as in step 1 of module M01036.
(2) UDP-N-acetyl-2-amino-2-deoxy-D-glucuronate <=> UDP-2-acetamido-2-deoxy-alpha-D-ribo-hex-3-uluronate. UDP-N-acetyl-2-amino-2-deoxy-D-glucuronate + NAD+ <=> UDP-2-acetamido-2-deoxy-alpha-D-ribo-hex-3-uluronate + NADH + H+ (R10140, EC 1.1.1.335). Catalysed by UDP-N-acetyl-2-amino-2-deoxyglucuronate dehydrogenase: H4317_11580.
(3) UDP-2-acetamido-2-deoxy-alpha-D-ribo-hex-3-uluronate <=> UDP-2-acetamido-3-amino-2,3-dideoxy-alpha-D-glucuronate. UDP-2-acetamido-2-deoxy-alpha-D-ribo-hex-3-uluronate + L-Glutamate <=> UDP-2-acetamido-3-amino-2,3-dideoxy-alpha-D-glucuronate + 2-Oxoglutarate (R10141, EC 2.6.1.98). Catalysed by UDP-2-acetamido-2-deoxy-ribo-hexuluronate aminotransferase: H4317_11590.
(4) UDP-2-acetamido-3-amino-2,3-dideoxy-alpha-D-glucuronate <=> UDP-2,3-diacetamido-2,3-dideoxy-alpha-D-glucuronate. Acetyl-CoA + UDP-2-acetamido-3-amino-2,3-dideoxy-alpha-D-glucuronate <=> CoA + UDP-2,3-diacetamido-2,3-dideoxy-alpha-D-glucuronate (R10100, EC 2.3.1.201). Catalysed by UDP-2-acetamido-3-amino-2,3-dideoxy-glucuronate N-acetyltransferase: H4317_18710.
(5) UDP-2,3-diacetamido-2,3-dideoxy-alpha-D-glucuronate <=> UDP-2,3-diacetamido-2,3-dideoxy-alpha-D-mannuronate. Reaction R09600.

Phenylalanine biosynthesis, chorismate => phenylpyruvate => phenylalanine (module M00024, partly present)
(1) Chorismate <=> Prephenate (R01715, EC 5.4.99.5). Catalysed by chorismate mutase: H4317_00420, H4317_14705.
(2) Prephenate <=> Phenylpyruvate. Prephenate <=> Phenylpyruvate + H2O + CO2 (R01373, EC 4.2.1.51). Catalysed by prephenate dehydratase: H4317_00405.
(3) Phenylpyruvate <=> L-Phenylalanine. L-Phenylalanine + 2-Oxoglutarate <=> Phenylpyruvate + L-Glutamate (R00694, EC 2.6.1.1, 2.6.1.9). Catalysed by aspartate aminotransferase: H4317_07210, H4317_10370, H4317_14140, H4317_16085; histidinol-phosphate aminotransferase: hisC.

Coenzyme M biosynthesis (module M00358, partly present)
(1) Phosphoenolpyruvate <=> (2R)-O-Phospho-3-sulfolactate. (2R)-O-Phospho-3-sulfolactate <=> Sulfite + Phosphoenolpyruvate (R07476, EC 4.4.1.19). Catalysed by phosphosulfolactate synthase: H4317_03090.
(2) (2R)-O-Phospho-3-sulfolactate <=> (2R)-3-Sulfolactate. (2R)-O-Phospho-3-sulfolactate + H2O <=> (2R)-3-Sulfolactate + Orthophosphate (R05789, EC 3.1.3.71). Catalysed by 2-phosphosulfolactate phosphatase: H4317_05375.
(3) (2R)-3-Sulfolactate <=> 3-Sulfopyruvate. (2R)-3-Sulfolactate + NAD+ <=> 3-Sulfopyruvate + NADH + H+ (R07136, EC 1.1.1.337, 1.1.1.37). Catalysed by malate dehydrogenase: mdh; L-2-hydroxycarboxylate dehydrogenase (NAD+): H4317_03670.
(4) 3-Sulfopyruvate <=> Sulfoacetaldehyde. Reaction R05774.
(5) Sulfoacetaldehyde <=> Coenzyme M. Reaction R09153.

C10-C20 isoprenoid biosynthesis, bacteria (module M00364, partly present)
(1) Dimethylallyl diphosphate + Isopentenyl diphosphate <=> Geranyl diphosphate. Dimethylallyl diphosphate + Isopentenyl diphosphate <=> Diphosphate + Geranyl diphosphate (R01658, EC 2.5.1.1). Catalysed by geranylgeranyl diphosphate synthase, type II: H4317_00140.
(2) Geranyl diphosphate + Isopentenyl diphosphate <=> trans,trans-Farnesyl diphosphate. Geranyl diphosphate + Isopentenyl diphosphate <=> Diphosphate + trans,trans-Farnesyl diphosphate (R02003, EC 2.5.1.10). Catalysed by geranylgeranyl diphosphate synthase, type II: H4317_00140.
(3) trans,trans-Farnesyl diphosphate + Isopentenyl diphosphate <=> Geranylgeranyl diphosphate. trans,trans-Farnesyl diphosphate + Isopentenyl diphosphate <=> Diphosphate + Geranylgeranyl diphosphate (R02061, EC 2.5.1.29). Catalysed by geranylgeranyl diphosphate synthase, type II: H4317_00140.

Methionine degradation (module M00035, partly present)
(1) L-Methionine <=> S-Adenosyl-L-methionine. Orthophosphate + Diphosphate + S-Adenosyl-L-methionine <=> ATP + L-Methionine + H2O (R00177, EC 2.5.1.6). Catalysed by S-adenosylmethionine synthetase: H4317_03040.
(2) S-Adenosyl-L-methionine <=> S-Adenosyl-L-homocysteine. Reaction R04858.
(3) S-Adenosyl-L-homocysteine <=> L-Homocysteine. S-Adenosyl-L-homocysteine + H2O <=> Adenosine + L-Homocysteine (R00192, EC 3.13.2.1). Catalysed by adenosylhomocysteinase: H4317_03310.
(4) L-Serine + L-Homocysteine <=> L-Cystathionine. L-Serine + L-Homocysteine <=> L-Cystathionine + H2O (R01290, EC 4.2.1.22). Catalysed by cystathionine beta-synthase: H4317_15880.

C1-unit interconversion, prokaryotes (module M00140, partly present)
(1) Tetrahydrofolate <=> 5,10-Methylenetetrahydrofolate. 5,10-Methylenetetrahydrofolate + Glycine + H2O <=> Tetrahydrofolate + L-Serine (R00945, EC 2.1.2.1). Catalysed by glycine hydroxymethyltransferase: H4317_00385.
(2) 5,10-Methylenetetrahydrofolate <=> 5,10-Methenyltetrahydrofolate. 5,10-Methylenetetrahydrofolate + NADP+ <=> 5,10-Methenyltetrahydrofolate + NADPH (R01220, EC 1.5.1.5). Catalysed by methylenetetrahydrofolate dehydrogenase (NADP+) / methenyltetrahydrofolate cyclohydrolase: H4317_09920.
(3) 5,10-Methenyltetrahydrofolate <=> 10-Formyltetrahydrofolate. 5,10-Methenyltetrahydrofolate + H2O <=> 10-Formyltetrahydrofolate + H+ (R01655, EC 3.5.4.9). Catalysed by methylenetetrahydrofolate dehydrogenase (NADP+) / methenyltetrahydrofolate cyclohydrolase: H4317_09920.
(4) 10-Formyltetrahydrofolate <=> Tetrahydrofolate. Reaction R00943.

Propanoyl-CoA metabolism, propanoyl-CoA => succinyl-CoA (module M00741, partly present)
(1) Propanoyl-CoA <=> (S)-Methylmalonyl-CoA. ATP + Propanoyl-CoA + HCO3- <=> ADP + Orthophosphate + (S)-Methylmalonyl-CoA (R01859, EC 6.4.1.3). Catalysed by propionyl-CoA carboxylase beta subunit: H4317_14660.
(2) (S)-Methylmalonyl-CoA <=> (R)-Methylmalonyl-CoA. (R)-Methylmalonyl-CoA <=> (S)-Methylmalonyl-CoA (R02765, EC 5.1.99.1). Catalysed by methylmalonyl-CoA/ethylmalonyl-CoA epimerase: mce (H4317_07430).
(3) (R)-Methylmalonyl-CoA <=> Succinyl-CoA (R00833, EC 5.4.99.2). Catalysed by methylmalonyl-CoA mutase: scpA (H4317_05155), H4317_05160.

Glycogen biosynthesis, glucose-1P => glycogen/starch (module M00854, partly present)
(1) D-Glucose 1-phosphate <=> UDP-glucose. Reaction R00289.
(2) UDP-glucose <=> Amylose. UDP-glucose + Amylose <=> UDP + Amylose (R00292, EC 2.4.1.11). Catalysed by glycogen synthase: H4317_06505.
(3) From the substrate of step 1: D-Glucose 1-phosphate <=> ADP-glucose. Reaction R00948.
(4) ADP-glucose <=> Amylose. ADP-glucose + Amylose <=> ADP + Amylose (R02421, EC 2.4.1.21). Catalysed by starch synthase: H4317_19275.
(5) Amylose <=> Starch (R02110, EC 2.4.1.18). Catalysed by 1,4-alpha-glucan branching enzyme: H4317_05990, H4317_06510.

Serine biosynthesis, glycerate-3P => serine (module M00020, partly present)
(1) 3-Phospho-D-glycerate <=> 3-Phosphonooxypyruvate. 3-Phospho-D-glycerate + NAD+ <=> 3-Phosphonooxypyruvate + NADH + H+ (R01513, EC 1.1.1.95). Catalysed by D-3-phosphoglycerate dehydrogenase / 2-oxoglutarate reductase: serA (H4317_05885), H4317_10750.
(2) 3-Phosphonooxypyruvate <=> O-Phospho-L-serine. O-Phospho-L-serine + 2-Oxoglutarate <=> 3-Phosphonooxypyruvate + L-Glutamate (R04173, EC 2.6.1.52). Catalysed by phosphoserine aminotransferase: H4317_12255.
(3) O-Phospho-L-serine <=> L-Serine. Reaction R00582.

Polyamine biosynthesis, arginine => agmatine => putrescine => spermidine (module M00133, partly present)
(1) L-Arginine <=> Agmatine. L-Arginine <=> Agmatine + CO2 (R00566, EC 4.1.1.19). Catalysed by arginine decarboxylase: H4317_06390.
(2) Agmatine <=> Putrescine. Agmatine + H2O <=> Putrescine + Urea (R01157, EC 3.5.3.11). Catalysed by agmatinase: H4317_10835.
(3) New starting compound: S-Adenosyl-L-methionine <=> S-Adenosylmethioninamine. Reaction R00178.
(4) S-Adenosylmethioninamine + Putrescine <=> Spermidine. Reaction R01920.

Glycogen degradation, glycogen => glucose-6P (module M00855, partly present)
(1) Starch <=> D-Glucose 1-phosphate. Starch + Orthophosphate <=> Amylose + D-Glucose 1-phosphate (R02111, EC 2.4.1.1). Catalysed by glycogen phosphorylase: glgP (H4317_00280); 4-alpha-glucanotransferase: H4317_01190.
(2) D-Glucose 1-phosphate <=> D-Glucose 6-phosphate (R08639, EC 5.4.2.2). Catalysed by phosphoglucomutase: H4317_07310.

GDP-DDmanHep biosynthesis, sedoheptulose-7P => GDP-DDmanHep (module M01028, partly present)
(1) Sedoheptulose 7-phosphate <=> D-glycero-alpha-D-manno-Heptose 7-phosphate (R09769, EC 5.3.1.28). Catalysed by D-sedoheptulose 7-phosphate isomerase: lpcA.
(2) D-glycero-alpha-D-manno-Heptose 7-phosphate <=> D-glycero-alpha-D-manno-Heptose 1,7-bisphosphate. Reaction R09770.
(3) D-glycero-alpha-D-manno-Heptose 1,7-bisphosphate <=> D-glycero-alpha-D-manno-Heptose 1-phosphate. D-glycero-alpha-D-manno-Heptose 1,7-bisphosphate + H2O <=> D-glycero-alpha-D-manno-Heptose 1-phosphate + Orthophosphate (R09771, EC 3.1.3.83). Catalysed by D-glycero-D-manno-heptose 1,7-bisphosphate phosphatase: H4317_06380.
(4) D-glycero-alpha-D-manno-Heptose 1-phosphate <=> GDP-D-glycero-alpha-D-manno-heptose. Reaction R09772.

Lutein biosynthesis, plants, lycopene => lutein (module M01040, partly present)
(1) Lycopene <=> delta-Carotene. Reaction R06963.
(2) delta-Carotene <=> alpha-Carotene (R06962, EC 5.5.1.19). Catalysed by lycopene beta-cyclase: H4317_18360.
(3) alpha-Carotene <=> Zeinoxanthin. alpha-Carotene + 2 Reduced ferredoxin + H+ + Oxygen <=> Zeinoxanthin + 2 Oxidized ferredoxin + H2O (R07530, EC 1.14.15.24). Catalysed by beta-carotene 3-hydroxylase: H4317_13745.
(4) Zeinoxanthin <=> Lutein. Reaction R07531.

Further reactions
- (S)-3-Hydroxyhexadecanoyl-CoA <=> 3-Oxopalmitoyl-CoA. (S)-3-Hydroxyhexadecanoyl-CoA + NAD+ <=> 3-Oxopalmitoyl-CoA + NADH + H+ (R04737, EC 1.1.1.35). Catalysed by 3-hydroxyacyl-CoA dehydrogenase: H4317_17215.
- 3-Oxopalmitoyl-CoA <=> Tetradecanoyl-CoA + Acetyl-CoA. Tetradecanoyl-CoA + Acetyl-CoA <=> CoA + 3-Oxopalmitoyl-CoA (R03991, EC 2.3.1.16). Catalysed by acetyl-CoA acyltransferase: H4317_17210.
- (S)-3-Hydroxytetradecanoyl-CoA <=> 3-Oxotetradecanoyl-CoA. (S)-3-Hydroxytetradecanoyl-CoA + NAD+ <=> 3-Oxotetradecanoyl-CoA + NADH (R04739, EC 1.1.1.35). Catalysed by 3-hydroxyacyl-CoA dehydrogenase: H4317_17215.
- 3-Oxotetradecanoyl-CoA <=> Lauroyl-CoA + Acetyl-CoA. Lauroyl-CoA + Acetyl-CoA <=> CoA + 3-Oxotetradecanoyl-CoA (R03858, EC 2.3.1.16). Catalysed by acetyl-CoA acyltransferase: H4317_17210.
- (S)-3-Hydroxydodecanoyl-CoA <=> 3-Oxododecanoyl-CoA. (S)-3-Hydroxydodecanoyl-CoA + NAD+ <=> 3-Oxododecanoyl-CoA + NADH + H+ (R04741, EC 1.1.1.35). Catalysed by 3-hydroxyacyl-CoA dehydrogenase: H4317_17215.
- 3-Oxododecanoyl-CoA <=> Decanoyl-CoA + Acetyl-CoA. Decanoyl-CoA + Acetyl-CoA <=> CoA + 3-Oxododecanoyl-CoA (R04742, EC 2.3.1.16). Catalysed by acetyl-CoA acyltransferase: H4317_17210.
- (S)-Hydroxydecanoyl-CoA <=> 3-Oxodecanoyl-CoA. (S)-Hydroxydecanoyl-CoA + NAD+ <=> 3-Oxodecanoyl-CoA + NADH + H+ (R04743, EC 1.1.1.35). Catalysed by 3-hydroxyacyl-CoA dehydrogenase: H4317_17215.
- 3-Oxodecanoyl-CoA <=> Octanoyl-CoA + Acetyl-CoA. Octanoyl-CoA + Acetyl-CoA <=> CoA + 3-Oxodecanoyl-CoA (R03778, EC 2.3.1.16). Catalysed by acetyl-CoA acyltransferase: H4317_17210.
- (S)-3-Hydroxyoctanoyl-CoA <=> 3-Oxooctanoyl-CoA. (S)-3-Hydroxyoctanoyl-CoA + NAD+ <=> 3-Oxooctanoyl-CoA + NADH + H+ (R04745, EC 1.1.1.35). Catalysed by 3-hydroxyacyl-CoA dehydrogenase: H4317_17215.
- 3-Oxooctanoyl-CoA <=> Hexanoyl-CoA + Acetyl-CoA. Hexanoyl-CoA + Acetyl-CoA <=> CoA + 3-Oxooctanoyl-CoA (R04747, EC 2.3.1.16). Catalysed by acetyl-CoA acyltransferase: H4317_17210.
- Hexanoyl-CoA <=> trans-Hex-2-enoyl-CoA. Hexanoyl-CoA + FAD <=> trans-Hex-2-enoyl-CoA + FADH2 (R04751, EC 1.3.8.1). Catalysed by butyryl-CoA dehydrogenase: H4317_03060.
- (S)-Hydroxyhexanoyl-CoA <=> 3-Oxohexanoyl-CoA. (S)-Hydroxyhexanoyl-CoA + NAD+ <=> 3-Oxohexanoyl-CoA + NADH + H+ (R04748, EC 1.1.1.35). Catalysed by 3-hydroxyacyl-CoA dehydrogenase: H4317_17215.
- 3-Oxohexanoyl-CoA <=> Butanoyl-CoA + Acetyl-CoA. Acetyl-CoA + Butanoyl-CoA <=> CoA + 3-Oxohexanoyl-CoA (R01177, EC 2.3.1.16, 2.3.1.9). Catalysed by acetyl-CoA C-acetyltransferase: H4317_11290; acetyl-CoA acyltransferase: H4317_17210.
- Butanoyl-CoA <=> Crotonoyl-CoA. Butanoyl-CoA + FAD <=> FADH2 + Crotonoyl-CoA (R01175, EC 1.3.8.1). Catalysed by butyryl-CoA dehydrogenase: H4317_03060.
- Crotonoyl-CoA <=> (S)-3-Hydroxybutanoyl-CoA. (S)-3-Hydroxybutanoyl-CoA <=> Crotonoyl-CoA + H2O (R03026, EC 4.2.1.150). Catalysed by short-chain-enoyl-CoA hydratase: H4317_17030.
- (S)-3-Hydroxybutanoyl-CoA <=> Acetoacetyl-CoA. (S)-3-Hydroxybutanoyl-CoA + NAD+ <=> Acetoacetyl-CoA + NADH + H+ (R01975, EC 1.1.1.35). Catalysed by 3-hydroxyacyl-CoA dehydrogenase: H4317_17215.
- Acetoacetyl-CoA <=> Acetyl-CoA. 2 Acetyl-CoA <=> CoA + Acetoacetyl-CoA (R00238, EC 2.3.1.16, 2.3.1.9). Catalysed by acetyl-CoA C-acetyltransferase: H4317_11290; acetyl-CoA acyltransferase: H4317_17210.
- 3-Oxopropanoate <=> 3-Hydroxypropanoate. 3-Hydroxypropanoate + NADP+ <=> 3-Oxopropanoate + NADPH + H+ (R09289, EC 1.1.1.-). Catalysed by 3-hydroxy acid dehydrogenase / malonic semialdehyde reductase: H4317_10420.
- 2-Hydroxymuconate semialdehyde <=> 2-Hydroxymuconate. 2-Hydroxymuconate semialdehyde + NAD+ + H2O <=> 2-Hydroxymuconate + NADH + H+ (R02762, EC 1.2.1.85). Catalysed by aminomuconate-semialdehyde/2-hydroxymuconate-6-semialdehyde dehydrogenase: H4317_18575.
- 2-Hydroxy-5-methyl-cis,cis-muconic semialdehyde <=> 2-Hydroxy-5-methyl-cis,cis-muconate. 2-Hydroxy-5-methyl-cis,cis-muconic semialdehyde + NAD+ + H2O <=> 2-Hydroxy-5-methyl-cis,cis-muconate + NADH + H+ (R05353, EC 1.2.1.85). Catalysed by aminomuconate-semialdehyde/2-hydroxymuconate-6-semialdehyde dehydrogenase: H4317_18575.
- 3-Oxo-OPC8-CoA <=> OPC6-CoA. OPC6-CoA + Acetyl-CoA <=> CoA + 3-Oxo-OPC8-CoA (R07891, EC 2.3.1.16). Catalysed by acetyl-CoA acyltransferase: H4317_17210.
- 3-Oxo-OPC6-CoA <=> OPC4-CoA. OPC4-CoA + Acetyl-CoA <=> CoA + 3-Oxo-OPC6-CoA (R07895, EC 2.3.1.16). Catalysed by acetyl-CoA acyltransferase: H4317_17210.
- 3-Oxo-OPC4-CoA <=> (+)-7-Isojasmonic acid CoA. (+)-7-Isojasmonic acid CoA + Acetyl-CoA <=> CoA + 3-Oxo-OPC4-CoA (R07899, EC 2.3.1.16). Catalysed by acetyl-CoA acyltransferase: H4317_17210.
- Pyruvate <=> Oxaloacetate. ATP + Pyruvate + HCO3- <=> ADP + Orthophosphate + Oxaloacetate (R00344, EC 6.4.1.1). Catalysed by pyruvate carboxylase: H4317_11860.
- (2S)-Ethylmalonyl-CoA <=> (2R)-Ethylmalonyl-CoA (R09979, EC 5.1.99.1). Catalysed by methylmalonyl-CoA/ethylmalonyl-CoA epimerase: mce.
- 2-Oxoglutarate <=> L-Glutamate. L-Glutamate + NADP+ + H2O <=> 2-Oxoglutarate + Ammonia + NADPH + H+ (R00248, EC 1.4.1.3). Catalysed by glutamate dehydrogenase (NAD(P)+): H4317_17195, H4317_18735.
- D-Erythrose 4-phosphate + Glycerone phosphate <=> Sedoheptulose 1,7-bisphosphate. Sedoheptulose 1,7-bisphosphate <=> Glycerone phosphate + D-Erythrose 4-phosphate (R01829, EC 4.1.2.13). Catalysed by fructose-bisphosphate aldolase, class II: fbaA; fructose-bisphosphate aldolase, class I: H4317_04610.
- (S)-3-Hydroxy-3-methylglutaryl-CoA <=> (R)-Mevalonate. (R)-Mevalonate + CoA + 2 NADP+ <=> (S)-3-Hydroxy-3-methylglutaryl-CoA + 2 NADPH + 2 H+ (R02082, EC 1.1.1.34). Catalysed by hydroxymethylglutaryl-CoA reductase (NADPH): H4317_01365.
- (S)-3-Methyl-2-oxopentanoic acid <=> L-Isoleucine. L-Isoleucine + 2-Oxoglutarate <=> (S)-3-Methyl-2-oxopentanoic acid + L-Glutamate (R02199, EC 2.6.1.42). Catalysed by branched-chain amino acid aminotransferase: H4317_05310.
- 5-Oxopentanoate <=> Glutarate. 5-Oxopentanoate + NAD+ + H2O <=> Glutarate + NADH + H+ (R02401, EC 1.2.1.20). Catalysed by succinate-semialdehyde dehydrogenase / glutarate-semialdehyde dehydrogenase: H4317_10690.
- Glutaryl-CoA <=> Crotonoyl-CoA. Glutaryl-CoA + Electron-transferring flavoprotein <=> Crotonoyl-CoA + Reduced electron-transferring flavoprotein + CO2 (R02488, EC 1.3.8.6). Catalysed by glutaryl-CoA dehydrogenase: H4317_04090.
- Uridine <=> alpha-D-Ribose 1-phosphate. Uridine + Orthophosphate <=> Uracil + alpha-D-Ribose 1-phosphate (R01876, EC 2.4.2.3). Catalysed by uridine phosphorylase: H4317_12200.
- Thiamin monophosphate <=> Thiamin diphosphate. ATP + Thiamin monophosphate <=> ADP + Thiamin diphosphate (R00617, EC 2.7.4.16). Catalysed by thiamine-monophosphate kinase: thiL (H4317_07515).
- 2-Methoxy-6-all-trans-polyprenyl-1,4-benzoquinol <=> 5-Methoxy-2-methyl-3-(all-trans-polyprenyl)benzene-1,4-diol. S-Adenosyl-L-methionine + 2-Methoxy-6-all-trans-polyprenyl-1,4-benzoquinol <=> S-Adenosyl-L-homocysteine + 5-Methoxy-2-methyl-3-(all-trans-polyprenyl)benzene-1,4-diol (R09737, EC 2.1.1.201). Catalysed by demethylmenaquinone methyltransferase / 2-methoxy-6-polyprenyl-1,4-benzoquinol methylase: ubiE, H4317_14270.
- beta-D-Glucuronoside <=> D-Glucuronate. H2O + beta-D-Glucuronoside <=> D-Glucuronate + Alcohol (R01478, EC 3.2.1.31). Catalysed by beta-glucuronidase: H4317_01160.
- D-Xylulose <=> D-Xylulose 5-phosphate. ATP + D-Xylulose <=> ADP + D-Xylulose 5-phosphate (R01639, EC 2.7.1.17). Catalysed by xylulokinase: H4317_13210.
- Cob(II)yrinate a,c diamide <=> Adenosyl cobyrinate a,c diamide. 2 ATP + 2 Cob(II)yrinate a,c diamide + [Reduced NADPH---hemoprotein reductase] <=> 2 Triphosphate + 2 Adenosyl cobyrinate a,c diamide + [Oxidized NADPH---hemoprotein reductase] (R12184, EC 2.5.1.17). Catalysed by cob(I)alamin adenosyltransferase: H4317_05315.
- (GlcA)2 (GlcNAc)1 (S)1 <=> (GlcA)1 (GlcNAc)1 (S)1. G13040 + H2O <=> G09660 + D-Glucuronate (R07818, EC 3.2.1.31). Catalysed by beta-glucuronidase: H4317_01160.
- 3,4-Dihydroxy-L-phenylalanine <=> 4,5-seco-Dopa. 3,4-Dihydroxy-L-phenylalanine + Oxygen <=> 4,5-seco-Dopa (R08836, EC 1.13.11.-). Catalysed by 4,5-DOPA dioxygenase extradiol: ygiD (H4317_07990).
- Oxaloacetate <=> L-Aspartate. L-Aspartate + 2-Oxoglutarate <=> Oxaloacetate + L-Glutamate (R00355, EC 2.6.1.1). Catalysed by aspartate aminotransferase: H4317_07210, H4317_10370, H4317_14140, H4317_16085.
- Indoleglycerol phosphate <=> Indole. Indoleglycerol phosphate <=> Indole + D-Glyceraldehyde 3-phosphate (R02340, EC 4.2.1.20). Catalysed by tryptophan synthase alpha chain: H4317_11930; tryptophan synthase beta chain: trpB.
- Acetate <=> Acetyl-CoA. ATP + Acetate + CoA <=> AMP + Diphosphate + Acetyl-CoA (R00235, EC 6.2.1.1). Catalysed by acetyl-CoA synthetase: acs (H4317_10300).
- L-Gulonate <=> L-Gulono-1,4-lactone. L-Gulono-1,4-lactone + H2O <=> L-Gulonate (R02933, EC 3.1.1.17). Catalysed by gluconolactonase: H4317_18335.
- 5,10-Methylenetetrahydrofolate <=> 5-Methyltetrahydrofolate. 5-Methyltetrahydrofolate + NAD+ <=> 5,10-Methylenetetrahydrofolate + NADH + H+ (R07168, EC 1.5.1.54). Catalysed by methylenetetrahydrofolate reductase (NADH): metF (H4317_01005).
- 2-Oxo-3-hydroxy-4-phosphobutanoate <=> O-Phospho-4-hydroxy-L-threonine. O-Phospho-4-hydroxy-L-threonine + 2-Oxoglutarate <=> 2-Oxo-3-hydroxy-4-phosphobutanoate + L-Glutamate (R05085, EC 2.6.1.52). Catalysed by phosphoserine aminotransferase: H4317_12255.
- 3-Amino-2-oxopropyl phosphate <=> Pyridoxine phosphate. 3-Amino-2-oxopropyl phosphate + 1-Deoxy-D-xylulose 5-phosphate <=> Pyridoxine phosphate + Orthophosphate + 2 H2O (R05838, EC 2.6.99.2). Catalysed by pyridoxine 5-phosphate synthase: H4317_17415.
- Pyridoxine phosphate <=> Pyridoxal phosphate. Pyridoxine phosphate + Oxygen <=> Hydrogen peroxide + Pyridoxal phosphate (R00278, EC 1.4.3.5). Catalysed by pyridoxamine 5'-phosphate oxidase: pdxH (H4317_09370).
- Thiamin monophosphate <=> Thiamine. Thiamin monophosphate + H2O <=> Thiamine + Orthophosphate (R02135, EC 3.1.3.100). Catalysed by ribosome biogenesis GTPase / thiamine phosphate phosphatase: rsgA (H4317_10480).
- UDP-N-acetyl-alpha-D-glucosamine <=> UDP-2-acetamido-2,6-dideoxy-beta-L-arabino-hexos-4-ulose. UDP-N-acetyl-alpha-D-glucosamine <=> UDP-2-acetamido-2,6-dideoxy-beta-L-arabino-hexos-4-ulose + H2O (R09697, EC 4.2.1.115). Catalysed by UDP-N-acetylglucosamine 4,6-dehydratase: pseB (H4317_11520).
- 2-trans,6-trans-Farnesal <=> Farnesoic acid. 2-trans,6-trans-Farnesal + NAD+ + H2O <=> Farnesoic acid + NADH + H+ (R08146, EC 1.2.1.3). Catalysed by aldehyde dehydrogenase (NAD+): H4317_02070.
- Nicotinate <=> 6-Hydroxynicotinate. Nicotinate + H2O + 2 Ferricytochrome <=> 6-Hydroxynicotinate + 2 Ferrocytochrome + 2 H+ (R09473, EC 1.17.2.1). Catalysed by nicotinate dehydrogenase subunit A: H4317_08435; nicotinate dehydrogenase subunit B: H4317_08430.
- (Gal)1 (GlcNAc)2 (S)1 <=> (Gal)1 (GlcNAc)1 (S)1. G13074 + H2O <=> G01391 + N-Acetyl-D-glucosamine (R07809, EC 3.2.1.52). Catalysed by hexosaminidase: H4317_05595.
- (Gal)1 (GlcNAc)2 (S)2 <=> (Gal)1 (GlcNAc)1 (S)1. G13073 + H2O <=> G01391 + N-Acetyl-D-glucosamine 6-sulfate (R07810, EC 3.2.1.52). Catalysed by hexosaminidase: H4317_05595.
- 7,8-Dihydroneopterin 3'-triphosphate <=> 6-Pyruvoyltetrahydropterin. 7,8-Dihydroneopterin 3'-triphosphate <=> 6-Pyruvoyltetrahydropterin + Triphosphate (R04286, EC 4.2.3.12). Catalysed by 6-pyruvoyltetrahydropterin/6-carboxytetrahydropterin synthase: H4317_04905, H4317_06250.
- Ammonia <=> L-Glutamine. ATP + L-Glutamate + Ammonia <=> ADP + Orthophosphate + L-Glutamine (R00253, EC 6.3.1.2). Catalysed by glutamine synthetase: H4317_08860.
- N-Acetylornithine <=> L-Ornithine. N-Acetylornithine + H2O <=> Acetate + L-Ornithine (R00669, EC 3.5.1.16). Catalysed by acetylornithine deacetylase: H4317_14030.
- L-Arginine <=> L-Ornithine + Urea. L-Arginine + H2O <=> L-Ornithine + Urea (R00551, EC 3.5.3.1). Catalysed by arginase: rocF (H4317_06395).
- Propanoyl-CoA <=> Propenoyl-CoA. Electron-transferring flavoprotein + Propanoyl-CoA <=> Reduced electron-transferring flavoprotein + Propenoyl-CoA (R04432, EC 1.3.8.1). Catalysed by butyryl-CoA dehydrogenase: H4317_03060.
- 3-Oxopropanoate <=> Acetyl-CoA. 3-Oxopropanoate + CoA + NAD+ <=> Acetyl-CoA + CO2 + NADH + H+ (R00705, EC 1.2.1.18, 1.2.1.27). Catalysed by malonate-semialdehyde dehydrogenase (acetylating) / methylmalonate-semialdehyde dehydrogenase: H4317_13045.
- 3-Oxopropanoate <=> Acetyl-CoA. 3-Oxopropanoate + CoA + NADP+ <=> Acetyl-CoA + CO2 + NADPH + H+ (R00706, EC 1.2.1.18). Catalysed by malonate-semialdehyde dehydrogenase (acetylating) / methylmalonate-semialdehyde dehydrogenase: H4317_13045.
- O-Phospho-L-homoserine <=> L-Threonine. O-Phospho-L-homoserine + H2O <=> L-Threonine + Orthophosphate (R01466, EC 4.2.3.1). Catalysed by threonine synthase: H4317_15615.
- L-Serine <=> Pyruvate. L-Serine <=> Pyruvate + Ammonia (R00220, EC 4.3.1.17). Catalysed by L-serine dehydratase: sdaAB (H4317_09325), sdaAA (H4317_17640).
- 3-Aminopropanal <=> beta-Alanine. 3-Aminopropanal + NAD+ + H2O <=> beta-Alanine + NADH + H+ (R00904, EC 1.2.1.3). Catalysed by aldehyde dehydrogenase (NAD+): H4317_02070.
- 8-Amino-7-(carboxyamino)nonanoate <=> Dethiobiotin. 8-Amino-7-(carboxyamino)nonanoate + ATP <=> Dethiobiotin + ADP + Orthophosphate (R12934, EC 6.3.3.3). Catalysed by dethiobiotin synthetase: bioD.
- D-Glucose 1-phosphate <=> CDP-glucose. CTP + D-Glucose 1-phosphate <=> Diphosphate + CDP-glucose (R00956, EC 2.7.7.33). Catalysed by glucose-1-phosphate cytidylyltransferase: rfbF (H4317_13180).
- L-Histidine <=> Hercynine. L-Histidine + 3 S-Adenosyl-L-methionine + H+ <=> Hercynine + 3 S-Adenosyl-L-homocysteine (R01169, EC 2.1.1.44). Catalysed by L-histidine Nalpha-methyltransferase: egtD (H4317_07215).
- Decaprenol phosphate + UDP-N-acetyl-D-glucosamine <=> GlcNAc-pyrophosphoryldecaprenol. UDP-N-acetyl-D-glucosamine + Decaprenol phosphate <=> UMP + GlcNAc-pyrophosphoryldecaprenol (R12075, EC 2.7.8.35). Catalysed by UDP-GlcNAc:undecaprenyl-phosphate/decaprenyl-phosphate GlcNAc-1-phosphate transferase: H4317_17780.
- 1D-myo-Inositol 3-phosphate <=> myo-Inositol. 1D-myo-Inositol 3-phosphate + H2O <=> myo-Inositol + Orthophosphate (R01187, EC 3.1.3.25). Catalysed by myo-inositol-1(or 4)-monophosphatase: H4317_00530.
- N4-Acetylaminobutanal <=> 4-Acetamidobutanoate. N4-Acetylaminobutanal + NAD+ + H2O <=> 4-Acetamidobutanoate + NADH + H+ (R05050, EC 1.2.1.3). Catalysed by aldehyde dehydrogenase (NAD+): H4317_02070.
- (S)-Malate <=> Pyruvate + CO2. (S)-Malate + NADP+ <=> Pyruvate + CO2 + NADPH + H+ (R00216, EC 1.1.1.40). Catalysed by malate dehydrogenase (oxaloacetate-decarboxylating)(NADP+): H4317_02440.
- 1-Acyl-sn-glycerol 3-phosphate <=> Phosphatidate. Phosphatidate + CoA <=> 1-Acyl-sn-glycerol 3-phosphate + Acyl-CoA (R02241, EC 2.3.1.51). Catalysed by 1-acyl-sn-glycerol-3-phosphate acyltransferase: H4317_05335.
- dTDP-4-oxo-6-deoxy-D-glucose <=> dTDP-4-amino-4,6-dideoxy-D-glucose. dTDP-4-amino-4,6-dideoxy-D-glucose + 2-Oxoglutarate <=> dTDP-4-oxo-6-deoxy-D-glucose + L-Glutamate (R02773, EC 2.6.1.33). Catalysed by dTDP-4-amino-4,6-dideoxy-D-glucose/dTDP-4-amino-2,4-dideoxy-beta-L-xylose transaminase: H4317_15125.
- 2,5-Dioxopentanoate <=> 2-Oxoglutarate. 2,5-Dioxopentanoate + NADP+ + H2O <=> 2-Oxoglutarate + NADPH + H+ (R00264, EC 1.2.1.3). Catalysed by aldehyde dehydrogenase (NAD+): H4317_02070.
- L-Ornithine <=> L-Glutamate 5-semialdehyde. L-Ornithine + 2-Oxoglutarate <=> L-Glutamate 5-semialdehyde + L-Glutamate (R00667, EC 2.6.1.13). Catalysed by ornithine--oxo-acid transaminase: rocD (H4317_01495).
- 3-(Methylthio)propanoate <=> 3-(Methylthio)propanoyl-CoA. ATP + 3-(Methylthio)propanoate + CoA <=> AMP + Diphosphate + 3-(Methylthio)propanoyl-CoA (R10820, EC 6.2.1.44). Catalysed by 3-(methylthio)propionyl---CoA ligase: H4317_06140.
- 1,6-Anhydro-N-acetyl-beta-muramate <=> N-Acetylmuramic acid 6-phosphate. ATP + 1,6-Anhydro-N-acetyl-beta-muramate + H2O <=> ADP + N-Acetylmuramic acid 6-phosphate (R12755, EC 2.7.1.170). Catalysed by anhydro-N-acetylmuramic acid kinase: H4317_03645.
- Prephenate <=> 3-(4-Hydroxyphenyl)pyruvate. Prephenate + NAD+ <=> 3-(4-Hydroxyphenyl)pyruvate + CO2 + NADH + H+ (R01728, EC 1.3.1.12). Catalysed by prephenate dehydrogenase: H4317_00415.
- Succinate semialdehyde <=> Succinate. Succinate semialdehyde + NAD+ + H2O <=> Succinate + NADH + H+ (R00713, EC 1.2.1.16). Catalysed by succinate-semialdehyde dehydrogenase / glutarate-semialdehyde dehydrogenase: H4317_10690.
- Succinate semialdehyde <=> Succinate. Succinate semialdehyde + NADP+ + H2O <=> Succinate + NADPH + H+ (R00714, EC 1.2.1.16, 1.2.1.79). Catalysed by succinate-semialdehyde dehydrogenase / glutarate-semialdehyde dehydrogenase: H4317_10690.
- alpha-D-Glucose 6-phosphate <=> D-Glucose 1-phosphate. D-Glucose 1-phosphate <=> alpha-D-Glucose 6-phosphate (R00959, EC 5.4.2.2). Catalysed by phosphoglucomutase: H4317_07310.
- Pectin <=> Pectate. Pectin + n H2O <=> n Methanol + Pectate (R02362, EC 3.1.1.11). Catalysed by pectinesterase: H4317_00920, H4317_14825, H4317_14830.
- L-Arogenate <=> L-Phenylalanine. L-Arogenate <=> L-Phenylalanine + H2O + CO2 (R00691, EC 4.2.1.51). Catalysed by prephenate dehydratase: H4317_00405.
- UDP-alpha-D-galactose <=> UDP-alpha-D-galactofuranose (R00505, EC 5.4.99.9). Catalysed by UDP-galactopyranose mutase: glf (H4317_03705).
- Hexadecanoic acid <=> Palmitoyl-CoA. ATP + Hexadecanoic acid + CoA <=> AMP + Palmitoyl-CoA + Diphosphate (R01280, EC 6.2.1.3). Catalysed by long-chain-fatty-acid---CoA ligase: H4317_17225.
- Ubiquinone + NADH + H+ => Ubiquinol + NAD+. Ubiquinone + NADH + H+ + 4 H+ <=> Ubiquinol + NAD+ + 4 H+ (R11945, EC 7.1.1.2). Catalysed by NADH-quinone oxidoreductase subunit A: H4317_16410; NADH-quinone oxidoreductase subunit B: H4317_16415; NADH-quinone oxidoreductase subunit C: H4317_16420; NADH-quinone oxidoreductase subunit D: H4317_16425; NADH-quinone oxidoreductase subunit E: H4317_16430; NADH-quinone oxidoreductase subunit F: nuoF (H4317_16435); NADH-quinone oxidoreductase subunit H: nuoH (H4317_16445); NADH-quinone oxidoreductase subunit I: H4317_16450; NADH-quinone oxidoreductase subunit J: H4317_16455; NADH-quinone oxidoreductase subunit K: nuoK (H4317_16475); NADH-quinone oxidoreductase subunit L: nuoL (H4317_16480); NADH-quinone oxidoreductase subunit M: H4317_16490; NADH-quinone oxidoreductase subunit N: H4317_16495.
- D-Ribose 5-phosphate <=> 5-Phospho-alpha-D-ribose 1-diphosphate. ATP + D-Ribose 5-phosphate <=> AMP + 5-Phospho-alpha-D-ribose 1-diphosphate (R01049, EC 2.7.6.1). Catalysed by ribose-phosphate pyrophosphokinase: H4317_15490.
- 2-Oxoadipate <=> Glutaryl-CoA. 2-Oxoadipate + CoA + NAD+ <=> Glutaryl-CoA + CO2 + NADH + H+ (R01933, EC 1.2.1.-). Catalysed by dihydrolipoyl dehydrogenase: lpdA; 2-oxoglutarate dehydrogenase E2 component (dihydrolipoamide succinyltransferase): odhB, H4317_12155.
- Malonyl-[acyl-carrier protein] + Hexadecanoyl-[acp] <=> 3-Oxostearoyl-[acp]. Hexadecanoyl-[acp] + Malonyl-[acyl-carrier protein] <=> 3-Oxostearoyl-[acp] + Acyl-carrier protein + CO2 (R07762, EC 2.3.1.179). Catalysed by 3-oxoacyl-[acyl-carrier-protein] synthase II: fabF.
- 3-Oxostearoyl-[acp] <=> (3R)-3-Hydroxyoctadecanoyl-[acyl-carrier protein]. 3-Oxostearoyl-[acp] + NADPH + H+ <=> (3R)-3-Hydroxyoctadecanoyl-[acyl-carrier protein] + NADP+ (R07763, EC 1.1.1.100). Catalysed by 3-oxoacyl-[acyl-carrier protein] reductase: fabG, H4317_18530.
- (2E)-Octadecenoyl-[acp] <=> Octadecanoyl-[acyl-carrier protein]. (2E)-Octadecenoyl-[acp] + NADH + H+ <=> Octadecanoyl-[acyl-carrier protein] + NAD+ (R07765, EC 1.3.1.9). Catalysed by enoyl-[acyl-carrier protein] reductase I: H4317_14840.
- Links beta-Carotene and Zeaxanthin. beta-Carotene + 4 Reduced ferredoxin + 2 H+ + 2 Oxygen <=> Zeaxanthin + 4 Oxidized ferredoxin + 2 H2O (R09747, EC 1.14.15.24). Catalysed by beta-carotene 3-hydroxylase: H4317_13745.
- Zeaxanthin <=> Adonixanthin. Zeaxanthin + 2 Reduced acceptor + 2 Oxygen <=> Adonixanthin + 2 Acceptor + 3 H2O (R07571, EC 1.14.99.64). Catalysed by beta-carotene/zeaxanthin 4-ketolase: H4317_13700.
- Adonixanthin <=> Astaxanthin. Adonixanthin + 2 Reduced acceptor + 2 Oxygen <=> Astaxanthin + 2 Acceptor + 3 H2O (R07573, EC 1.14.99.64). Catalysed by beta-carotene/zeaxanthin 4-ketolase: H4317_13700.
- Acyl-carrier protein <=> Pantetheine 4'-phosphate. Acyl-carrier protein + H2O <=> Pantetheine 4'-phosphate + Apo-[acyl-carrier protein] (R01623, EC 3.1.4.14). Catalysed by acyl carrier protein phosphodiesterase: H4317_08985.
- Hexadecanoyl-[acp] <=> Hexadecenoyl-[acyl-carrier protein]. Hexadecanoyl-[acp] + 2 Reduced ferredoxin + Oxygen + 2 H+ <=> Hexadecenoyl-[acyl-carrier protein] + 2 Oxidized ferredoxin + 2 H2O (R08161, EC 1.14.19.2). Catalysed by acyl-[acyl-carrier protein] desaturase: H4317_10540.
- Acetoacetyl-CoA <=> Acetoacetate. Succinyl-CoA + Acetoacetate <=> Succinate + Acetoacetyl-CoA (R00410, EC 2.8.3.5). Catalysed by 3-oxoacid CoA-transferase subunit A: H4317_05665; 3-oxoacid CoA-transferase subunit B: H4317_05660.
- Acetoacetyl-CoA <=> (S)-3-Hydroxybutanoyl-CoA. (S)-3-Hydroxybutanoyl-CoA + NADP+ <=> Acetoacetyl-CoA + NADPH + H+ (R01976, EC 1.1.1.157). Catalysed by 3-hydroxybutyryl-CoA dehydrogenase: H4317_09855, H4317_19170.
- 3-Oxopropanoate <=> beta-Alanine. beta-Alanine + 2-Oxoglutarate <=> 3-Oxopropanoate + L-Glutamate (R00908, EC 2.6.1.55). Catalysed by taurine---2-oxoglutarate transaminase: H4317_13040.
- Propanoyl-CoA <=> 2-Methylacetoacetyl-CoA. Propanoyl-CoA + Acetyl-CoA <=> CoA + 2-Methylacetoacetyl-CoA (R00927, EC 2.3.1.16). Catalysed by acetyl-CoA acyltransferase: H4317_17210.
- Fumarate <=> L-Aspartate. L-Aspartate <=> Fumarate + Ammonia (R00490, EC 4.3.1.1). Catalysed by aspartate ammonia-lyase: aspA (H4317_13790).
- L-Glutamate <=> L-Glutamine. L-Glutamine + H2O <=> L-Glutamate + Ammonia (R00256, EC 3.5.1.2, 6.3.5.5). Catalysed by carbamoyl-phosphate synthase large subunit: carB; carbamoyl-phosphate synthase small subunit: carA; phosphoribosylformylglycinamidine synthase subunit PurQ / glutaminase: H4317_02195.
